One subsystem of The Consensus Genome-Scale Metabolic Model of Yeast (hongzhonglu/digital_cell_course), a genome-scale metabolic model of Saccharomyces cerevisiae S288C: 15 reactions and 4 genes.

- UDP-D-galactose [cytoplasm] → UDP-D-galactose [Golgi]. UDPgalactose transport, encoded by HUT1 [YPL244C]. PMID 11284009.
- GDP [Golgi] ⇌ GDP [cytoplasm]. GDP transport, no gene assigned.
- H+ [cytoplasm] ⇌ H+ [Golgi]. H+ diffusion, no gene assigned.
- H2O [cytoplasm] ⇌ H2O [Golgi]. water diffusion, no gene assigned.
- ceramide backbone [Golgi] → ceramide backbone [cytoplasm]. ceramide transport, no gene assigned. pseudo-reaction part of the SLIMEr formalism (PR #112); units in mg/gDWh
- inositol phosphomannosylinositol phosphoceramide backbone [Golgi] → inositol phosphomannosylinositol phosphoceramide backbone [cytoplasm]. inositol phosphomannosylinositol phosphoceramide transport, no gene assigned. pseudo-reaction part of the SLIMEr formalism (PR #112); units in mg/gDWh
- inositol-P-ceramide backbone [Golgi] → inositol-P-ceramide backbone [cytoplasm]. inositol-P-ceramide transport, no gene assigned. pseudo-reaction part of the SLIMEr formalism (PR #112); units in mg/gDWh
- mannosylinositol phosphorylceramide backbone [Golgi] → mannosylinositol phosphorylceramide backbone [cytoplasm]. mannosylinositol phosphorylceramide transport, no gene assigned. pseudo-reaction part of the SLIMEr formalism (PR #112); units in mg/gDWh
- H2O [Golgi] + Ca(2+) [cytoplasm] + ATP [Golgi] → H+ [Golgi] + phosphate [Golgi] + Ca(2+) [Golgi] + ADP [Golgi]. Calcium-transporting ATPase 2 (EC 3.6.3.8) (Golgi Ca(2+)-ATPase), encoded by PMR1 [YGL167C]. added after new annotation (PR #142)
- chloride [Golgi] ⇌ chloride [cytoplasm]. Anion/proton exchange transporter GEF1 (CLC protein GEF1) (ClC-A) (ClC-Y1) (Voltage-gated chloride channel) [Cleaved into: GEF1 N-terminal; GEF1 C-terminal], encoded by GEF1 [YJR040W]. added after new annotation (PR #142)
- ATP [cytoplasm] + H2O [cytoplasm] + Cu2(+) [cytoplasm] → ADP [cytoplasm] + H+ [cytoplasm] + phosphate [cytoplasm] + Cu2(+) [Golgi]. Copper-transporting ATPase (EC 3.6.3.54) (Cu(2+)-ATPase), encoded by CCC2 [YDR270W]. added after new annotation (PR #142)
- phosphate [cytoplasm] ⇌ phosphate [Golgi]. phosphate transport, no gene assigned. added after Gapfilling (PR #185); rhea:32823; unknown transporter
- UDP [cytoplasm] ⇌ UDP [Golgi]. UDP transport, no gene assigned. added after Gapfilling (PR #185); unknown transporter
- UMP [cytoplasm] ⇌ UMP [Golgi]. UMP transport, no gene assigned. added after Gapfilling (PR #185); rhea:27926; unknown transporter
- UDP-N-acetyl-alpha-D-glucosamine [cytoplasm] ⇌ UDP-N-acetyl-alpha-D-glucosamine [Golgi]. UDP-N-acetyl-alpha-D-glucosamine transport, no gene assigned. added after Gapfilling (PR #185); seed:rxn09342; unknown transporter

Subsystem: Transport [c, g]